# Ether lipid metabolism - Stenotrophomonas sp. Pemsol
KEGG pathway steo00565
Organism: Stenotrophomonas sp. Pemsol (Prokaryotes > Bacteria > other Gammaproteobacteria > Stenotrophomonas)
The steps and any description are KEGG's general ones. This genome's genes are matched to them by orthology.
Only part of this genome's gene assignments is listed here.
Class: Metabolism > Lipid metabolism

Reactions
  O-1-Alk-1-enyl-2-acyl-sn-glycero-3-phosphoethanolamine => 1-(1-Alkenyl)-sn-glycero-3-phosphoethanolamine. O-1-Alk-1-enyl-2-acyl-sn-glycero-3-phosphoethanolamine + H2O <=> 1-(1-Alkenyl)-sn-glycero-3-phosphoethanolamine + Carboxylate (R07379, EC 3.1.1.4). Catalysed by phospholipase A1/A2: PEM_11270.
  O-1-Alk-1-enyl-2-acyl-sn-glycero-3-phosphoethanolamine => 1-Alkenyl-2-acylglycerol. O-1-Alk-1-enyl-2-acyl-sn-glycero-3-phosphoethanolamine + H2O <=> 1-Alkenyl-2-acylglycerol + Ethanolamine phosphate (R07381, EC 3.1.4.3). Catalysed by phospholipase C: PEM_05955.
  1-Radyl-2-acyl-sn-glycero-3-phosphocholine => 1-Organyl-2-lyso-sn-glycero-3-phosphocholine. 1-Radyl-2-acyl-sn-glycero-3-phosphocholine + H2O <=> 1-Organyl-2-lyso-sn-glycero-3-phosphocholine + Carboxylate (R07387, EC 3.1.1.4). Catalysed by phospholipase A1/A2: PEM_11270.
